Path2Models BMID000000141351: Pantothenate and CoA biosynthesis
Organism: Aspergillus niger (strain CBS 513.88 / FGSC A1513)
14 reactions and 21 genes.
The model assigns no subsystems; reactions are grouped by the KEGG pathway of their KEGG reaction, so a group may be only a fragment of its pathway. Arrows are two-way because the pipeline did not curate directions.

1. 5,6-Dihydrouracil amidohydrolase (MNXR1580_i), EC 3.5.2.2
   H2O + 5,6-dihydrouracil <=> H(+) + N-carbamoyl-beta-alaninate  (intracellular)
   Genes: ANI_1_2016074

2. pyruvate:pyruvate acetaldehydetransferase (decarboxylating) (MNXR392_i), EC 2.2.1.6, 4.1.3.18
   H(+) + 2 pyruvate <=> CO(2) + 2-acetyllactate  (intracellular)
   Genes: ANI_1_346184 or ANI_1_594144

3. 2,3-Dihydroxy-3-methylbutanoate:NADP+ oxidoreductase (isomerizing) (MNXR3145_i), EC 1.1.1.86
   H(+) + 2-acetyllactate + NADPH <=> NADP(+) + 2,3-dihydroxy-3-methylbutanoate  (intracellular)
   Genes: ANI_1_482084

4. 2,3-Dihydroxy-3-methylbutanoate hydro-lyase (MNXR1535_i), EC 4.2.1.9
   2,3-dihydroxy-3-methylbutanoate <=> H2O + 3-methyl-2-oxobutanoate  (intracellular)
   Genes: ANI_1_2174064 or ANI_1_478124 or ANI_1_536034 or ANI_1_546164

5. L-Valine:2-oxoglutarate aminotransferase (MNXR32586_i), EC 2.6.1.42, 2.6.1.6
   3-methyl-2-oxobutanoate + L-glutamate <=> L-valine zwitterion + 2-oxoglutarate  (intracellular)
   Genes: ANI_1_174184 or ANI_1_2630014 or ANI_1_846024

6. 5,10-Methylenetetrahydrofolate:3-methyl-2-oxobutanoate hydroxymethyltransferase (MNXR3626_i), EC 2.1.2.11
   (6R)-5,10-methylenetetrahydrofolate + H2O + 3-methyl-2-oxobutanoate <=> (6S)-5,6,7,8-tetrahydrofolate + 2-dehydropantoate  (intracellular)
   Genes: ANI_1_2198094

7. (R)-Pantoate:NADP+ 2-oxidoreductase (MNXR1788_i), EC 1.1.1.169
   H(+) + NADPH + 2-dehydropantoate <=> NADP(+) + (R)-pantoate  (intracellular)
   Genes: ANI_1_1048164 or ANI_1_106084

8. (R)-Pantoate:beta-alanine ligase (AMP-forming) (MNXR4088_i), EC 6.3.2.1
   H(+) + diphosphate(3-) + AMP + (R)-pantothenate <=> beta-alanine zwitterion + ATP + (R)-pantoate  (intracellular)
   Genes: ANI_1_232164

9. L-aspartate 1-carboxy-lyase (beta-alanine-forming) (MNXR855_i), EC 4.1.1.11, 4.1.1.15
   H(+) + L-aspartate(1-) <=> CO(2) + beta-alanine zwitterion  (intracellular)
   Genes: ANI_1_1216074 or ANI_1_662134 or ANI_1_944024

10. Pantothenate amidohydrolase (MNXR6078_i), EC 3.5.1.22
   H2O + (R)-pantothenate <=> beta-alanine zwitterion + (R)-pantoate  (intracellular)
   Genes: ANI_1_232164

11. ATP:dephospho-CoA 3'-phosphotransferase (MNXR1772_i), EC 2.7.1.24
   H(+) + CoA + ADP <=> ATP + 3'-dephospho-CoA(2-)  (intracellular)
   Genes: ANI_1_1566024

12. CoA:apo-[acyl-carrier-protein] pantetheinephosphotransferase (MNXR35618_i), EC 2.7.8.-, 2.7.8.7
   CoA + apo-[acyl-carrier protein] <=> adenosine 3',5'-bisphosphate + holo-[acyl-carrier protein]  (intracellular)
   Genes: ANI_1_1720104

13. (R)-4'-Phosphopantothenate:L-cysteine ligase (MNXR4401_i), EC 6.3.2.5
   H(+) + diphosphate(3-) + AMP + N-[(R)-4-phosphonatopantothenoyl]-L-cysteinate <=> ATP + (R)-4'-phosphopantothenate + L-cysteine zwitterion  (intracellular)
   Genes: ANI_1_1854024

14. (R)-4'-Phosphopantothenate:L-cysteine ligase (MNXR4400_i), EC 6.3.2.5
   (R)-4'-phosphopantothenate + L-cysteine zwitterion + CTP(3-) <=> H(+) + diphosphate(3-) + CMP + N-[(R)-4-phosphonatopantothenoyl]-L-cysteinate  (intracellular)
   Genes: ANI_1_1854024